AGORA2 Acinetobacter baumannii ABNIH5: Histidine metabolism
Organism: Acinetobacter baumannii ABNIH5
17 reactions and 23 genes.

- ATP + 5-Phospho-alpha-D-ribose 1-diphosphate -> Diphosphate + 1-(5-Phosphoribosyl)-ATP in the cytosol. ATP phosphoribosyltransferase (EC 2.4.2.17), encoded by 1094469.3.2016_2.peg.
- H2O + 1-(5-Phosphoribosyl)-ATP -> H+ + Diphosphate + 1-(5-Phosphoribosyl)-AMP in the cytosol. phosphoribosyl-ATP pyrophosphatase (EC 3.6.1.31), encoded by 1094469.3.1505_5_4.peg.
- H2O + 1-(5-Phosphoribosyl)-AMP -> 1-(5-Phosphoribosyl)-5-[(5-phosphoribosylamino)methylideneamino]imidazole-4-carboxamide in the cytosol. phosphoribosyl-AMP cyclohydrolase (EC 3.5.4.19), encoded by 1094469.3.1505_5_4.peg.
- 1-(5-Phosphoribosyl)-5-[(5-phosphoribosylamino)methylideneamino]imidazole-4-carboxamide <-> 5-[(5-phospho-1-deoxyribulos-1-ylamino)methylideneamino]-1-(5-phosphoribosyl)imidazole-4-carboxamide in the cytosol. 1-(5-phosphoribosyl)-5-[(5-phosphoribosylamino)methylideneamino)imidazole-4-carboxamide isomerase (EC 5.3.1.16), encoded by 1094469.3.1330_6.peg.
- L-glutamine + 5-[(5-phospho-1-deoxyribulos-1-ylamino)methylideneamino]-1-(5-phosphoribosyl)imidazole-4-carboxamide -> 5-Amino-1-(5-Phospho-D-ribosyl)imidazole-4-carboxamide + D-erythro-1-(Imidazol-4-yl)glycerol 3-phosphate + L-glutamate + H+ in the cytosol. Imidazole-glycerol-3-phosphate synthase (EC 2.4.2.-), encoded by 1094469.3.1327_7.peg.
- D-erythro-1-(Imidazol-4-yl)glycerol 3-phosphate -> H2O + 3-(Imidazol-4-yl)-2-oxopropyl phosphate in the cytosol. imidazoleglycerol-phosphate dehydratase (EC 4.2.1.19), encoded by 1094469.3.1325_8.peg or 1094469.3.1326_8.peg.
- 2-Oxoglutarate + L-Histidinol phosphate <-> L-glutamate + 3-(Imidazol-4-yl)-2-oxopropyl phosphate in the cytosol. Histidinol-phosphate aminotransferase (EC 2.6.1.9), encoded by 1094469.3.2423_9.peg.
- H2O + L-Histidinol phosphate -> L-Histidinol + phosphate in the cytosol. histidinol-phosphatase (EC 3.1.3.15), no gene assigned.
- H2O + L-Histidinol + 2 NAD+ -> 3 H+ + L-histidine + 2 NADH in the cytosol. histidinol dehydrogenase (EC 1.1.1.23), encoded by 1094469.3.2424_15.peg.
- L-histidine -> Ammonium + Urocanate in the cytosol. Histidase (EC 4.3.1.3), encoded by Acinetobacter_baumannii_ABNIH5__.RAST.CDS.2281.
- H2O + Urocanate -> 4-Imidazolone-5-propanoate in the cytosol. Urocanase (EC 4.2.1.49), encoded by Acinetobacter_baumannii_ABNIH5__.RAST.CDS.2280.
- 4-Imidazolone-5-propanoate + H2O -> N-Formimidoyl-L-glutamate + H+ in the cytosol. Imidazolonepropionase (EC 3.5.2.7), encoded by Acinetobacter_baumannii_ABNIH5__.RAST.CDS.2284.
- N-Formimidoyl-L-glutamate + H2O + H+ -> Formamide + L-glutamate in the cytosol. formimidoylglutamase (EC 3.5.3.8), encoded by Acinetobacter_baumannii_ABNIH5__.RAST.CDS.2285.
- L-Histidinol + NAD+ <-> H+ + L-Histidinal + NADH in the cytosol. L-histidinol:NAD+ oxidoreductase, encoded by Acinetobacter_baumannii_ABNIH5__.RAST.CDS.2507.
- H2O + L-Histidinal + NAD+ -> 2 H+ + L-histidine + NADH in the cytosol. L-histidinal:NAD+ oxidoreductase, encoded by Acinetobacter_baumannii_ABNIH5__.RAST.CDS.2507.
- H2O + imidazole-4-acetaldehyde + NAD+ -> 2 H+ + imidazol-4-ylacetate + NADH in the cytosol. Imidazole Acetaldeyde Dehydrogenase (EC 1.2.1.3), encoded by Acinetobacter_baumannii_ABNIH5__.RAST.CDS.3702 or Acinetobacter_baumannii_ABNIH5__.RAST.CDS.2996 or Acinetobacter_baumannii_ABNIH5__.RAST.CDS.2583 or Acinetobacter_baumannii_ABNIH5__.RAST.CDS.478 or Acinetobacter_baumannii_ABNIH5__.RAST.CDS.3719 or Acinetobacter_baumannii_ABNIH5__.RAST.CDS.750 or Acinetobacter_baumannii_ABNIH5__.RAST.CDS.1449.
- H2O + Indole-3-acetamide -> indole-3-acetate + Ammonium in the cytosol. iad[c] amidohydrolase (EC 3.5.1.4), encoded by Acinetobacter_baumannii_ABNIH5__.RAST.CDS.842 or Acinetobacter_baumannii_ABNIH5__.RAST.CDS.3968 or Acinetobacter_baumannii_ABNIH5__.RAST.CDS.3972.

Genes: 1094469.3.2016_2.peg, Acinetobacter_baumannii_ABNIH5__.RAST.CDS.2285, Acinetobacter_baumannii_ABNIH5__.RAST.CDS.2281, 1094469.3.2424_15.peg, Acinetobacter_baumannii_ABNIH5__.RAST.CDS.2507, 1094469.3.2423_9.peg, 1094469.3.1327_7.peg, 1094469.3.1325_8.peg, 1094469.3.1326_8.peg, Acinetobacter_baumannii_ABNIH5__.RAST.CDS.3702, Acinetobacter_baumannii_ABNIH5__.RAST.CDS.2996, Acinetobacter_baumannii_ABNIH5__.RAST.CDS.2583, Acinetobacter_baumannii_ABNIH5__.RAST.CDS.478, Acinetobacter_baumannii_ABNIH5__.RAST.CDS.3719, Acinetobacter_baumannii_ABNIH5__.RAST.CDS.750, Acinetobacter_baumannii_ABNIH5__.RAST.CDS.1449, Acinetobacter_baumannii_ABNIH5__.RAST.CDS.842, Acinetobacter_baumannii_ABNIH5__.RAST.CDS.3968, Acinetobacter_baumannii_ABNIH5__.RAST.CDS.3972, Acinetobacter_baumannii_ABNIH5__.RAST.CDS.2284, 1094469.3.1505_5_4.peg, 1094469.3.1330_6.peg, Acinetobacter_baumannii_ABNIH5__.RAST.CDS.2280